Carbon metabolism - Phaeoacremonium minimum
KEGG pathway tmn01200
Organism: Phaeoacremonium minimum (Eukaryotes > Fungi > Ascomycetes > Sordariomycetes)
Projected from a reference pathway through KEGG orthologs, so not all of it need apply to this organism.
Class: Pathway map

Pentose phosphate pathway (Pentose phosphate cycle) (module M00004, complete in this genome)
Step 1: beta-D-Glucose 6-phosphate => D-Glucono-1,5-lactone 6-phosphate. beta-D-Glucose 6-phosphate + NADP+ <=> D-Glucono-1,5-lactone 6-phosphate + NADPH + H+ (R02736, EC 1.1.1.363, 1.1.1.49). Catalysed by glucose-6-phosphate 1-dehydrogenase: UCRPA7_6511. Alternatively: beta-D-Glucose 6-phosphate + NAD+ <=> D-Glucono-1,5-lactone 6-phosphate + NADH + H+ (R10907, EC 1.1.1.363). Catalysed by glucose-6-phosphate 1-dehydrogenase: UCRPA7_6511.
Step 2: D-Glucono-1,5-lactone 6-phosphate => 6-Phospho-D-gluconate. D-Glucono-1,5-lactone 6-phosphate + H2O <=> 6-Phospho-D-gluconate (R02035, EC 3.1.1.31). Catalysed by 6-phosphogluconolactonase: UCRPA7_327.
Step 3: 6-Phospho-D-gluconate => D-Ribulose 5-phosphate. 6-Phospho-D-gluconate + NADP+ <=> D-Ribulose 5-phosphate + CO2 + NADPH + H+ (R01528, EC 1.1.1.44). Catalysed by 6-phosphogluconate dehydrogenase: UCRPA7_7674. Alternatively: 6-Phospho-D-gluconate + NAD+ <=> D-Ribulose 5-phosphate + CO2 + NADH + H+ (R10221, EC 1.1.1.343). Catalysed by 6-phosphogluconate dehydrogenase: UCRPA7_7674.
Step 4: D-Ribulose 5-phosphate <=> D-Xylulose 5-phosphate (R01529, EC 5.1.3.1). Catalysed by ribulose-phosphate 3-epimerase: UCRPA7_6720.
Step 5: From the product of step 3: D-Ribulose 5-phosphate <=> D-Ribose 5-phosphate. D-Ribose 5-phosphate <=> D-Ribulose 5-phosphate (R01056, EC 5.3.1.6). Catalysed by ribose 5-phosphate isomerase A: UCRPA7_599; ribose 5-phosphate isomerase B: UCRPA7_7090.
Step 6: D-Ribose 5-phosphate + D-Xylulose 5-phosphate <=> Sedoheptulose 7-phosphate + D-Glyceraldehyde 3-phosphate. Sedoheptulose 7-phosphate + D-Glyceraldehyde 3-phosphate <=> D-Ribose 5-phosphate + D-Xylulose 5-phosphate (R01641, EC 2.2.1.1). Catalysed by transketolase: UCRPA7_3449.
Step 7: Sedoheptulose 7-phosphate + D-Glyceraldehyde 3-phosphate <=> D-Erythrose 4-phosphate + D-Fructose 6-phosphate (R08575, EC 2.2.1.2). Catalysed by transaldolase: UCRPA7_2091, UCRPA7_4915.
Step 8: D-Erythrose 4-phosphate + D-Xylulose 5-phosphate <=> D-Fructose 6-phosphate + D-Glyceraldehyde 3-phosphate. D-Fructose 6-phosphate + D-Glyceraldehyde 3-phosphate <=> D-Erythrose 4-phosphate + D-Xylulose 5-phosphate (R01067, EC 2.2.1.1). Catalysed by transketolase: UCRPA7_3449.
Step 9: D-Fructose 6-phosphate <=> alpha-D-Glucose 6-phosphate. alpha-D-Glucose 6-phosphate <=> D-Fructose 6-phosphate (R13199, EC 5.3.1.9). Catalysed by glucose-6-phosphate isomerase: UCRPA7_6992.
Step 10: alpha-D-Glucose 6-phosphate <=> beta-D-Glucose 6-phosphate (R02739, EC 5.3.1.9). Catalysed by glucose-6-phosphate isomerase: UCRPA7_6992.

Glycolysis (Embden-Meyerhof pathway), glucose => pyruvate (module M00001, complete in this genome)
Step 1: alpha-D-Glucose => alpha-D-Glucose 6-phosphate. ATP + alpha-D-Glucose <=> ADP + alpha-D-Glucose 6-phosphate (R01786, EC 2.7.1.1). Catalysed by hexokinase: UCRPA7_1232, UCRPA7_4654, UCRPA7_8591.
Step 2: alpha-D-Glucose 6-phosphate <=> D-Fructose 6-phosphate. Reaction R13199 (UCRPA7_6992), as in step 9 of module M00004.
Step 3: D-Fructose 6-phosphate => D-Fructose 1,6-bisphosphate. ATP + D-Fructose 6-phosphate <=> ADP + D-Fructose 1,6-bisphosphate (R00756, EC 2.7.1.11). Catalysed by 6-phosphofructokinase 1: UCRPA7_5395.
Step 4: D-Fructose 1,6-bisphosphate <=> Glycerone phosphate + D-Glyceraldehyde 3-phosphate (R01068, EC 4.1.2.13). Catalysed by fructose-bisphosphate aldolase, class II: UCRPA7_2032, UCRPA7_438, UCRPA7_7088.
Step 5: Glycerone phosphate <=> D-Glyceraldehyde 3-phosphate. D-Glyceraldehyde 3-phosphate <=> Glycerone phosphate (R01015, EC 5.3.1.1). Catalysed by triosephosphate isomerase (TIM): UCRPA7_11, UCRPA7_7091.
Step 6: D-Glyceraldehyde 3-phosphate <=> 3-Phospho-D-glyceroyl phosphate. D-Glyceraldehyde 3-phosphate + Orthophosphate + NAD+ <=> 3-Phospho-D-glyceroyl phosphate + NADH + H+ (R01061, EC 1.2.1.12). Catalysed by glyceraldehyde 3-phosphate dehydrogenase (phosphorylating): UCRPA7_4100.
Step 7: 3-Phospho-D-glyceroyl phosphate <=> 3-Phospho-D-glycerate. ATP + 3-Phospho-D-glycerate <=> ADP + 3-Phospho-D-glyceroyl phosphate (R01512, EC 2.7.2.3). Catalysed by phosphoglycerate kinase: UCRPA7_8146.
Step 8: 3-Phospho-D-glycerate <=> 2-Phospho-D-glycerate. 2-Phospho-D-glycerate <=> 3-Phospho-D-glycerate (R01518, EC 5.4.2.12). Catalysed by 2,3-bisphosphoglycerate-independent phosphoglycerate mutase: UCRPA7_2468.
Step 9: 2-Phospho-D-glycerate <=> Phosphoenolpyruvate. 2-Phospho-D-glycerate <=> Phosphoenolpyruvate + H2O (R00658, EC 4.2.1.11). Catalysed by enolase 1/2/3: UCRPA7_6595.
Step 10: Phosphoenolpyruvate => Pyruvate. ATP + Pyruvate <=> ADP + Phosphoenolpyruvate (R00200, EC 2.7.1.40). Catalysed by pyruvate kinase: UCRPA7_3816.

Citrate cycle (TCA cycle, Krebs cycle) (module M00009, complete in this genome)
Step 1: Acetyl-CoA + Oxaloacetate <=> Citrate. Citrate + CoA <=> Acetyl-CoA + H2O + Oxaloacetate (R00351, EC 2.3.3.1). Catalysed by citrate synthase: UCRPA7_4447.
Step 2: Citrate => Isocitrate. Citrate <=> cis-Aconitate + H2O (R01325, EC 4.2.1.3). Catalysed by aconitate hydratase: UCRPA7_1912. Then: Isocitrate <=> cis-Aconitate + H2O (R01900, EC 4.2.1.3). Catalysed by aconitate hydratase: UCRPA7_1912. Alternatively: Citrate <=> Isocitrate (R01324, EC 4.2.1.3). Catalysed by aconitate hydratase: UCRPA7_1912.
Step 3: Isocitrate => 2-Oxoglutarate. Isocitrate + NADP+ <=> Oxalosuccinate + NADPH + H+ (R01899, EC 1.1.1.42). Catalysed by isocitrate dehydrogenase: UCRPA7_5861, UCRPA7_991. Then: Oxalosuccinate <=> 2-Oxoglutarate + CO2 (R00268, EC 1.1.1.42). Catalysed by isocitrate dehydrogenase: UCRPA7_5861, UCRPA7_991. Alternatively: Isocitrate + NADP+ <=> 2-Oxoglutarate + CO2 + NADPH + H+ (R00267, EC 1.1.1.42). Catalysed by isocitrate dehydrogenase: UCRPA7_5861, UCRPA7_991. Alternatively: Isocitrate + NAD+ <=> 2-Oxoglutarate + CO2 + NADH + H+ (R00709, EC 1.1.1.41). Catalysed by isocitrate dehydrogenase (NAD+): UCRPA7_234, UCRPA7_6824.
Step 4: 2-Oxoglutarate + Enzyme N6-(lipoyl)lysine => [Dihydrolipoyllysine-residue succinyltransferase] S-succinyldihydrolipoyllysine. 2-Oxoglutarate + Thiamin diphosphate <=> 3-Carboxy-1-hydroxypropyl-ThPP + CO2 (R00621, EC 1.2.4.2). Catalysed by 2-oxoglutarate dehydrogenase E1 component: UCRPA7_159. Then: 3-Carboxy-1-hydroxypropyl-ThPP + Enzyme N6-(lipoyl)lysine <=> [Dihydrolipoyllysine-residue succinyltransferase] S-succinyldihydrolipoyllysine + Thiamin diphosphate (R03316, EC 1.2.4.2). Catalysed by 2-oxoglutarate dehydrogenase E1 component: UCRPA7_159. Alternatively: 2-Oxoglutarate + Enzyme N6-(lipoyl)lysine <=> [Dihydrolipoyllysine-residue succinyltransferase] S-succinyldihydrolipoyllysine + CO2 (R01700, EC 1.2.4.2). Catalysed by 2-oxoglutarate dehydrogenase E1 component: UCRPA7_159.
Step 5: [Dihydrolipoyllysine-residue succinyltransferase] S-succinyldihydrolipoyllysine => Succinyl-CoA + Enzyme N6-(dihydrolipoyl)lysine. Succinyl-CoA + Enzyme N6-(dihydrolipoyl)lysine <=> CoA + [Dihydrolipoyllysine-residue succinyltransferase] S-succinyldihydrolipoyllysine (R02570, EC 2.3.1.61). Catalysed by 2-oxoglutarate dehydrogenase E2 component (dihydrolipoamide succinyltransferase): UCRPA7_1965.
Step 6: Enzyme N6-(dihydrolipoyl)lysine => Enzyme N6-(lipoyl)lysine. Enzyme N6-(dihydrolipoyl)lysine + NAD+ <=> Enzyme N6-(lipoyl)lysine + NADH + H+ (R07618, EC 1.8.1.4). Catalysed by dihydrolipoyl dehydrogenase: UCRPA7_1946.
Step 7: Succinyl-CoA <=> Succinate. GTP + Succinate + CoA <=> GDP + Orthophosphate + Succinyl-CoA (R00432, EC 6.2.1.4). Catalysed by succinyl-CoA synthetase alpha subunit: UCRPA7_5772, UCRPA7_7592; succinyl-CoA synthetase beta subunit: UCRPA7_908. Alternatively: ITP + Succinate + CoA <=> IDP + Orthophosphate + Succinyl-CoA (R00727, EC 6.2.1.4). Catalysed by succinyl-CoA synthetase alpha subunit: UCRPA7_5772, UCRPA7_7592; succinyl-CoA synthetase beta subunit: UCRPA7_908.
Step 8: Succinate <=> Fumarate. Quinone + Succinate <=> Hydroquinone + Fumarate (R02164, EC 1.3.5.1). Catalysed by succinate dehydrogenase (ubiquinone) flavoprotein subunit: UCRPA7_2410; succinate dehydrogenase (ubiquinone) iron-sulfur subunit: UCRPA7_7699; succinate dehydrogenase (ubiquinone) cytochrome b560 subunit: UCRPA7_3561; succinate dehydrogenase (ubiquinone) membrane anchor subunit: UCRPA7_6158.
Step 9: Fumarate <=> (S)-Malate. (S)-Malate <=> Fumarate + H2O (R01082, EC 4.2.1.2). Catalysed by fumarate hydratase, class II: UCRPA7_5414.
Step 10: (S)-Malate <=> Oxaloacetate. (S)-Malate + NAD+ <=> Oxaloacetate + NADH + H+ (R00342, EC 1.1.1.37). Catalysed by malate dehydrogenase: UCRPA7_1622, UCRPA7_711.

Malonate semialdehyde pathway, propanoyl-CoA => acetyl-CoA (module M00013, complete in this genome)
Step 1: Propanoyl-CoA => Propenoyl-CoA. Propanoyl-CoA + Oxygen <=> Propenoyl-CoA + Hydrogen peroxide (R12356, EC 1.3.3.6). Catalysed by acyl-CoA oxidase: UCRPA7_3307.
Step 2: Propenoyl-CoA => 3-Hydroxypropionyl-CoA. 3-Hydroxypropionyl-CoA <=> Propenoyl-CoA + H2O (R03045, EC 4.2.1.17, 4.2.1.-). Catalysed by enoyl-CoA hydratase: UCRPA7_2237; multifunctional beta-oxidation protein: UCRPA7_5563, UCRPA7_6068.
Step 3: 3-Hydroxypropionyl-CoA => 3-Hydroxypropanoate. 3-Hydroxypropanoate + CoA <=> 3-Hydroxypropionyl-CoA + H2O (R03158, EC 3.1.2.4). Catalysed by 3-hydroxyisobutyryl-CoA hydrolase: UCRPA7_6892.
Step 4: 3-Hydroxypropanoate => 3-Oxopropanoate. 3-Hydroxypropanoate + NAD+ <=> 3-Oxopropanoate + NADH + H+ (R01608, EC 1.1.1.59). Catalysed by 3-hydroxyisobutyrate/3-hydroxypropionate dehydrogenase: UCRPA7_2168, UCRPA7_8112.
Step 5: 3-Oxopropanoate => Acetyl-CoA. 3-Oxopropanoate + CoA + NAD+ <=> Acetyl-CoA + CO2 + NADH + H+ (R00705, EC 1.2.1.18, 1.2.1.27). Catalysed by malonate-semialdehyde dehydrogenase (acetylating) / methylmalonate-semialdehyde dehydrogenase: UCRPA7_7725. Alternatively: 3-Oxopropanoate + CoA + NADP+ <=> Acetyl-CoA + CO2 + NADPH + H+ (R00706, EC 1.2.1.18). Catalysed by malonate-semialdehyde dehydrogenase (acetylating) / methylmalonate-semialdehyde dehydrogenase: UCRPA7_7725.

Formaldehyde assimilation, xylulose monophosphate pathway (module M00344, complete in this genome)
Step 1: Formaldehyde => Glycerone. D-Xylulose 5-phosphate + Formaldehyde <=> D-Glyceraldehyde 3-phosphate + Glycerone (R01440, EC 2.2.1.3). Catalysed by dihydroxyacetone synthase: UCRPA7_3396, UCRPA7_4269.
Step 2: Glycerone => Glycerone phosphate. ATP + Glycerone <=> ADP + Glycerone phosphate (R01011, EC 2.7.1.29). Catalysed by triose/dihydroxyacetone kinase / FAD-AMP lyase (cyclizing): UCRPA7_1104, UCRPA7_6890, UCRPA7_7089.
Step 3: Glycerone phosphate <=> D-Fructose 1,6-bisphosphate. Reaction R01068 (UCRPA7_2032, UCRPA7_438, UCRPA7_7088), as in step 4 of module M00001.
Step 4: D-Fructose 1,6-bisphosphate => D-Fructose 6-phosphate. D-Fructose 1,6-bisphosphate + H2O <=> D-Fructose 6-phosphate + Orthophosphate (R00762, EC 3.1.3.11). Catalysed by fructose-1,6-bisphosphatase I: UCRPA7_2721.

Glyoxylate cycle (module M00012, complete in this genome)
Step 1: Acetyl-CoA + Oxaloacetate <=> Citrate. Reaction R00351 (UCRPA7_4447), as in step 1 of module M00009.
Step 2: Citrate => cis-Aconitate. Reaction R01325 (UCRPA7_1912), as in step 2 of module M00009.
Step 3: cis-Aconitate => Isocitrate. Reaction R01900 (UCRPA7_1912), as in step 2 of module M00009.
Step 4: Isocitrate => Glyoxylate. Isocitrate <=> Succinate + Glyoxylate (R00479, EC 4.1.3.1). Catalysed by isocitrate/methylisocitrate lyase: UCRPA7_284, UCRPA7_4799, UCRPA7_5187, UCRPA7_5984.
Step 5: Acetyl-CoA + Glyoxylate <=> (S)-Malate. (S)-Malate + CoA <=> Acetyl-CoA + H2O + Glyoxylate (R00472, EC 2.3.3.9). Catalysed by malate synthase: UCRPA7_5415.
Step 6: (S)-Malate <=> Oxaloacetate. Reaction R00342 (UCRPA7_1622, UCRPA7_711), as in step 10 of module M00009.

Glycine cleavage system (module M00621, complete in this genome)
Step 1: Glycine + Lipoylprotein <=> [Protein]-S8-aminomethyldihydrolipoyllysine + CO2 (R03425, EC 1.4.4.2). Catalysed by glycine cleavage system P protein (glycine dehydrogenase): UCRPA7_4822.
Step 2: [Protein]-S8-aminomethyldihydrolipoyllysine + Tetrahydrofolate <=> Dihydrolipoylprotein + 5,10-Methylenetetrahydrofolate + Ammonia (R04125, EC 2.1.2.10). Catalysed by glycine cleavage system T protein (aminomethyltransferase): UCRPA7_6718.
Step 3: Dihydrolipoylprotein => Lipoylprotein. Dihydrolipoylprotein + NAD+ <=> Lipoylprotein + NADH + H+ (R03815, EC 1.8.1.4). Catalysed by dihydrolipoyl dehydrogenase: UCRPA7_1946.
Step 4: From the substrate of step 2: Glycine + Tetrahydrofolate => Ammonia + 5,10-Methylenetetrahydrofolate. Glycine + Tetrahydrofolate + NAD+ <=> 5,10-Methylenetetrahydrofolate + Ammonia + CO2 + NADH + H+ (R01221, EC 1.4.1.27). Catalysed by glycine cleavage system P protein (glycine dehydrogenase): UCRPA7_4822; dihydrolipoyl dehydrogenase: UCRPA7_1946; glycine cleavage system T protein (aminomethyltransferase): UCRPA7_6718; glycine cleavage system H protein: UCRPA7_6979.

Serine biosynthesis, glycerate-3P => serine (module M00020, complete in this genome)
Step 1: 3-Phospho-D-glycerate => 3-Phosphonooxypyruvate. 3-Phospho-D-glycerate + NAD+ <=> 3-Phosphonooxypyruvate + NADH + H+ (R01513, EC 1.1.1.95). Catalysed by D-3-phosphoglycerate dehydrogenase / 2-oxoglutarate reductase: UCRPA7_4617, UCRPA7_8359.
Step 2: 3-Phosphonooxypyruvate => O-Phospho-L-serine. O-Phospho-L-serine + 2-Oxoglutarate <=> 3-Phosphonooxypyruvate + L-Glutamate (R04173, EC 2.6.1.52). Catalysed by phosphoserine aminotransferase: UCRPA7_7830.
Step 3: O-Phospho-L-serine => L-Serine. O-Phospho-L-serine + H2O <=> L-Serine + Orthophosphate (R00582, EC 3.1.3.3). Catalysed by phosphoserine phosphatase: UCRPA7_5476.

Photorespiration (module M00532, partly present)
Step 1: D-Ribulose 1,5-bisphosphate => 2-Phosphoglycolate + 3-Phospho-D-glycerate. Reaction R03140. No gene is listed for this step.
Step 2: 2-Phosphoglycolate => Glycolate. Reaction R01334. No gene is listed for this step.
Step 3: Glycolate + Oxygen <=> Glyoxylate + Hydrogen peroxide (R00475, EC 1.1.3.15). Catalysed by (S)-2-hydroxy-acid oxidase: UCRPA7_3275, UCRPA7_6014, UCRPA7_7153.
Step 4: Hydrogen peroxide => Oxygen. 2 Hydrogen peroxide <=> Oxygen + 2 H2O (R00009, EC 1.11.1.6). Catalysed by catalase: UCRPA7_1740, UCRPA7_1984, UCRPA7_2258, UCRPA7_3564, UCRPA7_568, UCRPA7_6232, UCRPA7_7114.
Step 5: From the product of step 3: Glyoxylate + L-Glutamate => 2-Oxoglutarate + Glycine. Glycine + 2-Oxoglutarate <=> Glyoxylate + L-Glutamate (R00372, EC 2.6.1.44). Catalysed by alanine-glyoxylate transaminase / serine-glyoxylate transaminase / serine-pyruvate transaminase: UCRPA7_5087.
Alternative to step 5: Glyoxylate => Glycine. L-Alanine + Glyoxylate <=> Pyruvate + Glycine (R00369, EC 2.6.1.44). Catalysed by alanine-glyoxylate transaminase / serine-glyoxylate transaminase / serine-pyruvate transaminase: UCRPA7_5087.
Step 6: Glycine => L-Serine. 5,10-Methylenetetrahydrofolate + Glycine + H2O <=> Tetrahydrofolate + L-Serine (R00945, EC 2.1.2.1). Catalysed by glycine hydroxymethyltransferase: UCRPA7_5014.
Step 7: L-Serine + Glyoxylate <=> Hydroxypyruvate + Glycine (R00588, EC 2.6.1.45). Catalysed by alanine-glyoxylate transaminase / serine-glyoxylate transaminase / serine-pyruvate transaminase: UCRPA7_5087.
Step 8: Hydroxypyruvate => D-Glycerate. Reaction R01388 or R01392. No gene is listed for this step.
Step 9: D-Glycerate => 3-Phospho-D-glycerate. ATP + D-Glycerate <=> ADP + 3-Phospho-D-glycerate (R01514, EC 2.7.1.31). Catalysed by D-glycerate 3-kinase: UCRPA7_5564.
Step 10: From the product of step 7: Glycine => Ammonia. Reaction R01221 (UCRPA7_4822, UCRPA7_1946, UCRPA7_6718, UCRPA7_6979), as in step 4 of module M00621.

C4-dicarboxylic acid cycle, phosphoenolpyruvate carboxykinase type (module M00170, partly present)
Step 1: Phosphoenolpyruvate => Oxaloacetate. Reaction R00345. No gene is listed for this step.
Step 2: Oxaloacetate <=> L-Aspartate. L-Aspartate + 2-Oxoglutarate <=> Oxaloacetate + L-Glutamate (R00355, EC 2.6.1.1). Catalysed by aspartate aminotransferase, cytoplasmic: UCRPA7_625.
Step 3: L-Aspartate <=> Oxaloacetate. Reaction R00355 (UCRPA7_625), as in step 2 of module M00170.
Step 4: Oxaloacetate => Phosphoenolpyruvate. ATP + Oxaloacetate <=> ADP + Phosphoenolpyruvate + CO2 (R00341, EC 4.1.1.49). Catalysed by phosphoenolpyruvate carboxykinase (ATP): UCRPA7_2294.

Further reactions
Crotonoyl-CoA <=> (S)-3-Hydroxybutanoyl-CoA. (S)-3-Hydroxybutanoyl-CoA <=> Crotonoyl-CoA + H2O (R03026, EC 4.2.1.17). Catalysed by enoyl-CoA hydratase: UCRPA7_2237.
Acetoacetyl-CoA <=> Acetyl-CoA. 2 Acetyl-CoA <=> CoA + Acetoacetyl-CoA (R00238, EC 2.3.1.9). Catalysed by acetyl-CoA C-acetyltransferase: UCRPA7_1279, UCRPA7_2982, UCRPA7_3757.
D-Erythrose 4-phosphate + Glycerone phosphate => Sedoheptulose 1,7-bisphosphate. Sedoheptulose 1,7-bisphosphate <=> Glycerone phosphate + D-Erythrose 4-phosphate (R01829, EC 4.1.2.13). Catalysed by fructose-bisphosphate aldolase, class II: UCRPA7_2032, UCRPA7_438, UCRPA7_7088.
Pyruvate => Oxaloacetate. ATP + Pyruvate + HCO3- <=> ADP + Orthophosphate + Oxaloacetate (R00344, EC 6.4.1.1). Catalysed by pyruvate carboxylase: UCRPA7_6672.
(S)-Malate <=> Pyruvate. (S)-Malate + NAD+ <=> Pyruvate + CO2 + NADH + H+ (R00214, EC 1.1.1.38). Catalysed by malate dehydrogenase (oxaloacetate-decarboxylating): UCRPA7_8272.
Pyruvate <=> L-Alanine. L-Alanine + 2-Oxoglutarate <=> Pyruvate + L-Glutamate (R00258, EC 2.6.1.2). Catalysed by alanine transaminase: UCRPA7_2697.
Acetate <=> Acetyl phosphate. ATP + Acetate <=> ADP + Acetyl phosphate (R00315, EC 2.7.2.1). Catalysed by acetate kinase: UCRPA7_7641.
Acetate => Acetyl-CoA. ATP + Acetate + CoA <=> AMP + Diphosphate + Acetyl-CoA (R00235, EC 6.2.1.1). Catalysed by acetyl-CoA synthetase: UCRPA7_213.
(S)-Malate <=> Pyruvate + CO2. (S)-Malate + NADP+ <=> Pyruvate + CO2 + NADPH + H+ (R00216, EC 1.1.1.40). Catalysed by malate dehydrogenase (oxaloacetate-decarboxylating)(NADP+): UCRPA7_3063.
O-Acetyl-L-serine + Hydrogen sulfide => L-Cysteine. O-Acetyl-L-serine + Hydrogen sulfide <=> L-Cysteine + Acetate (R00897, EC 2.5.1.47). Catalysed by cysteine synthase: UCRPA7_2234, UCRPA7_3771; O-acetylhomoserine/O-acetylserine sulfhydrylase: UCRPA7_1483, UCRPA7_3207, UCRPA7_4442.
D-Ribose 5-phosphate <=> 5-Phospho-alpha-D-ribose 1-diphosphate. ATP + D-Ribose 5-phosphate <=> AMP + 5-Phospho-alpha-D-ribose 1-diphosphate (R01049, EC 2.7.6.1). Catalysed by ribose-phosphate pyrophosphokinase: UCRPA7_538, UCRPA7_836, UCRPA7_925.
2-Methylcitrate => (Z)-But-2-ene-1,2,3-tricarboxylate. 2-Methylcitrate <=> (Z)-But-2-ene-1,2,3-tricarboxylate + H2O (R04424, EC 4.2.1.79). Catalysed by 2-methylcitrate dehydratase: UCRPA7_4820.
Pyruvate => Acetyl-CoA. Pyruvate + CoA + NAD+ <=> Acetyl-CoA + CO2 + NADH + H+ (R00209, EC 1.2.1.104). Catalysed by pyruvate dehydrogenase E1 component subunit alpha: UCRPA7_1424; pyruvate dehydrogenase E1 component subunit beta: UCRPA7_8730; dihydrolipoyl dehydrogenase: UCRPA7_1946; pyruvate dehydrogenase E2 component (dihydrolipoyllysine-residue acetyltransferase): UCRPA7_702.
Butanoyl-CoA => Crotonoyl-CoA. Butanoyl-CoA + FAD <=> FADH2 + Crotonoyl-CoA (R01175, EC 1.3.3.6). Catalysed by acyl-CoA oxidase: UCRPA7_3307.
(S)-3-Hydroxybutanoyl-CoA <=> Acetoacetyl-CoA. (S)-3-Hydroxybutanoyl-CoA + NADP+ <=> Acetoacetyl-CoA + NADPH + H+ (R01976, EC 1.1.1.157). Catalysed by 3-hydroxybutyryl-CoA dehydrogenase: UCRPA7_6898.
2-Oxoglutarate => Succinyl-CoA. 2-Oxoglutarate + CoA + NAD+ <=> Succinyl-CoA + CO2 + NADH + H+ (R08549, EC 1.2.1.105). Catalysed by 2-oxoglutarate dehydrogenase E1 component: UCRPA7_159; dihydrolipoyl dehydrogenase: UCRPA7_1946; 2-oxoglutarate dehydrogenase E2 component (dihydrolipoamide succinyltransferase): UCRPA7_1965.
alpha-D-Glucose 6-phosphate <=> beta-D-Fructose 6-phosphate (R02740, EC 5.3.1.9). Catalysed by glucose-6-phosphate isomerase: UCRPA7_6992.
L-Serine => Ammonia + Pyruvate. L-Serine <=> Pyruvate + Ammonia (R00220, EC 4.3.1.17, 4.3.1.19). Catalysed by threonine dehydratase: UCRPA7_1830, UCRPA7_2096; L-serine/L-threonine ammonia-lyase: UCRPA7_6952.
Formate => CO2. Formate + NAD+ <=> H+ + CO2 + NADH (R00519, EC 1.17.1.9). Catalysed by formate dehydrogenase: UCRPA7_7840.
D-Gluconic acid => 6-Phospho-D-gluconate. ATP + D-Gluconic acid <=> ADP + 6-Phospho-D-gluconate (R01737, EC 2.7.1.12). Catalysed by gluconokinase: UCRPA7_2087, UCRPA7_2422.
Formaldehyde => Formate. S-Formylglutathione + H2O <=> Formate + Glutathione (R00527, EC 3.1.2.12). Catalysed by S-formylglutathione hydrolase: UCRPA7_376.
Formaldehyde => Formate. Glutathione + Formaldehyde <=> S-(Hydroxymethyl)glutathione (R06982, EC 4.4.1.22). Catalysed by S-(hydroxymethyl)glutathione synthase: UCRPA7_692.
Formaldehyde => Formate. S-(Hydroxymethyl)glutathione + NAD+ <=> S-Formylglutathione + NADH + H+ (R06983, EC 1.1.1.284). Catalysed by S-(hydroxymethyl)glutathione dehydrogenase / alcohol dehydrogenase: UCRPA7_7473.
Methanol => Formaldehyde. Methanol + Oxygen <=> Formaldehyde + Hydrogen peroxide (R00608, EC 1.1.3.13). Catalysed by alcohol oxidase: UCRPA7_6115, UCRPA7_6633.
Formamide => Formate + Ammonia. Formamide + H2O <=> Formate + Ammonia (R00524, EC 3.5.1.49). Catalysed by formamidase: UCRPA7_2954.
D-Glucono-1,5-lactone => D-Gluconic acid. D-Glucono-1,5-lactone + H2O <=> D-Gluconic acid (R01519, EC 3.1.1.17). Catalysed by gluconolactonase: UCRPA7_2620, UCRPA7_3427, UCRPA7_4284, UCRPA7_4389.

Modules complete in this genome
Serine biosynthesis, glycerate-3P => serine (M00020)
Formaldehyde assimilation, xylulose monophosphate pathway (M00344)
Citrate cycle, first carbon oxidation, oxaloacetate => 2-oxoglutarate (M00010)
Citrate cycle, second carbon oxidation, 2-oxoglutarate => oxaloacetate (M00011)
Glyoxylate cycle (M00012)
Glycolysis, core module involving three-carbon compounds (M00002)
Pentose phosphate pathway (Pentose phosphate cycle) (M00004)
PRPP biosynthesis, ribose-5P => PRPP (M00005)
Pentose phosphate pathway, oxidative phase, glucose-6P => ribulose-5P (M00006)
Glycolysis (Embden-Meyerhof pathway), glucose => pyruvate (M00001)
Pentose phosphate pathway, non-oxidative phase, fructose-6P => ribose-5P (M00007)
Citrate cycle (TCA cycle, Krebs cycle) (M00009)
Malonate semialdehyde pathway, propanoyl-CoA => acetyl-CoA (M00013)
Glycine cleavage system (M00621)
Pyruvate oxidation, pyruvate => acetyl-CoA (M00307)
